One subsystem of EMBL GEMs Lachnoanaerobaculum saburreum DNF00896, a genome-scale metabolic model of Lachnoanaerobaculum saburreum DNF00896: 22 reactions and 16 genes.
The model file names no subsystems; reactions are grouped by the subsystem or pathway that their identifiers have in BiGG, VMH, KEGG or MetaCyc, so a group may be only a fragment of its pathway.

- N2-Acetyl-L-ornithine + H2O => Acetate + Ornithine in the cytosol. Acetylornithine deacetylase (EC 3.5.1.16), no gene assigned.
- Carbamoyl phosphate + Ornithine <=> L-Citrulline + H+ + Phosphate in the cytosol. Ornithine carbamoyltransferase (EC 2.1.3.3), encoded by WP_060930498.1 or WP_060932371.1.
- L-Aspartate + ATP + L-Citrulline => AMP + N(omega)-(L-Arginino)succinate + H+ + Diphosphate in the cytosol. Argininosuccinate synthase (EC 6.3.4.5), encoded by WP_060930724.1.
- N(omega)-(L-Arginino)succinate <=> L-Arginine + Fumarate in the cytosol. Argininosuccinate lyase (EC 4.3.2.1), encoded by WP_060932189.1.
- L-Arginine + H+ => Agmatine + CO2 in the cytosol. Arginine decarboxylase (EC 4.1.1.19), encoded by WP_060931908.1.
- Agmatine + H2O => Putrescine + Urea in the cytosol. Agmatinase (EC 3.5.3.11), no gene assigned.
- 2-Oxoglutarate + Putrescine => 4-Aminobutanal + L-Glutamate in the cytosol. Putrescine Transaminase (EC 2.6.1.82), encoded by WP_060931369.1.
- 4-Aminobutanal + H2O + NAD+ => 4-Aminobutanoate + 2 H+ + NADH in the cytosol. Aminobutyraldehyde dehydrogenase (EC 1.2.1.3), no gene assigned.
- 4-Aminobutanoate + 2-Oxoglutarate => L-Glutamate + Succinic semialdehyde in the cytosol. 4-aminobutyrate transaminase (EC 2.6.1.19), encoded by WP_060931369.1.
- Acetyl-CoA + L-Glutamate => N-Acetyl-L-glutamate + CoA + H+ in the cytosol. N-acetylglutamate synthase (EC 2.3.1.1), encoded by WP_060930835.1.
- N-Acetyl-L-glutamate + ATP => N-Acetyl-L-glutamyl 5-phosphate + ADP in the cytosol. Acetylglutamate kinase (EC 2.7.2.8), encoded by WP_060930834.1.
- N-Acetyl-L-glutamate 5-semialdehyde + NADP+ + Phosphate <=> N-Acetyl-L-glutamyl 5-phosphate + H+ + NADPH in the cytosol. N-acetyl-g-glutamyl-phosphate reductase (EC 1.2.1.38), encoded by WP_060930837.1.
- N2-Acetyl-L-ornithine + 2-Oxoglutarate <=> N-Acetyl-L-glutamate 5-semialdehyde + L-Glutamate in the cytosol. Acetylornithine transaminase (EC 2.6.1.11), encoded by WP_060930833.1 or WP_060931369.1.
- ATP + L-Glutamate => ADP + L-Glutamate 5-phosphate in the cytosol. Glutamate 5-kinase (EC 2.7.2.11), encoded by WP_060932115.1.
- L-Glutamate 5-phosphate + H+ + NADPH => L-Glutamate 5-semialdehyde + NADP+ + Phosphate in the cytosol. Glutamate-5-semialdehyde dehydrogenase (EC 1.2.1.41), encoded by WP_060930304.1.
- L-Glutamate 5-semialdehyde => 1-Pyrroline-5-carboxylate + H+ + H2O in the cytosol. L-glutamate 5-semialdehyde dehydratase (spontaneous), spontaneous (no gene).
- 1-Pyrroline-5-carboxylate + 2 H+ + NADPH => NADP+ + L-Proline in the cytosol. Pyrroline-5-carboxylate reductase (EC 1.5.1.2), encoded by WP_060931869.1 or WP_060932107.1.
- 1-Pyrroline-5-carboxylate + 2 H+ + NADH => NAD+ + L-Proline in the cytosol. Pyrroline-5-carboxylate reductase(nadh) (EC 1.5.99.8), encoded by WP_060932107.1.
- L-Glutamate 5-phosphate + H+ + NADH => L-Glutamate 5-semialdehyde + NAD+ + Phosphate in the cytosol. Glutamate 5 semialdehyde dehydrogenase (EC 1.2.1.41), encoded by WP_060930304.1.
- H+ + Ornithine => CO2 + Putrescine in the cytosol. Ornithine Decarboxylase (EC 4.1.1.17), encoded by WP_060931908.1.
- 2-Oxoglutarate + Ornithine => L-Glutamate + L-Glutamate 5-semialdehyde in the cytosol. Ornithine transaminase (EC 2.6.1.13), encoded by WP_060930833.1.
- 2 ATP + L-Glutamine + H2O + Bicarbonate => 2 ADP + Carbamoyl phosphate + L-Glutamate + 2 H+ + Phosphate in the cytosol. Carbamoyl-phosphate synthase (glutamine-hydrolysing) (EC 6.3.5.5), encoded by WP_060931119.1 and WP_060931120.1.

Subsystem: Arginine and proline metabolism